Alanine, aspartate and glutamate metabolism in an organism or community that the file does not name
Subsystem of minNW_allOutput (diCenzo-GC/Tn-Core), a genome-scale metabolic model of an organism or community that the file does not name. It holds 10 reactions.
The model file names no subsystems; reactions are grouped by the subsystem or pathway that their identifiers have in BiGG, VMH, KEGG or MetaCyc, so a group may be only a fragment of its pathway.

1. L-Aspartic acid:oxygen oxidoreductase (deaminating) (rxn00262_c0), EC 1.4.3.16, 1.4.3.2
   H2O + O2 + L-Aspartate -> H2O2 + Oxaloacetate + NH3  (cytosol)

2. L-Aspartate:2-oxoglutarate aminotransferase (rxn00260_c0), EC 2.6.1.1
   L-Aspartate + 2-Oxoglutarate <-> Oxaloacetate + L-Glutamate  (cytosol)

3. L-Glutamine:D-fructose-6-phosphate aminotransferase (hexose (rxn00555_c0), EC 2.6.1.16
   D-fructose-6-phosphate + L-Glutamine <-> L-Glutamate + D-Glucosamine phosphate  (cytosol)

4. L-Glutamate:NADP+ oxidoreductase (transaminating) (rxn00085_c0), EC 1.4.1.13
   NADP + 2 L-Glutamate <-> H+ + NADPH + L-Glutamine + 2-Oxoglutarate  (cytosol)

5. L-Glutamate:NADP+ oxidoreductase (deaminating) (rxn00184), EC 1.4.1.3, 1.4.1.4
   H2O + NADP + L-Glutamate <-> H+ + NADPH + NH3 + 2-Oxoglutarate  (cytosol)

6. L-aspartate:L-glutamine amido-ligase (AMP-forming) (rxn00416_c0), EC 6.3.5.4
   ATP + H2O + L-Aspartate + L-Glutamine -> PPi + L-Glutamate + AMP + L-Asparagine  (cytosol)

7. L-Citrulline:L-aspartate ligase (AMP-forming) (rxn01434_c0), EC 6.3.4.5
   ATP + L-Aspartate + Citrulline <-> L-Argininosuccinate + PPi + AMP  (cytosol)

8. N-(L-Argininosuccinate) arginie-lyase (rxn00802_c0), EC 4.3.2.1
   L-Argininosuccinate <-> Fumarate + L-Arginine  (cytosol)

9. L-Alanine:glyoxylate aminotransferase (rxn00272_c0), EC 2.6.1.44
   L-Alanine + Glyoxalate <-> Glycine + Pyruvate  (cytosol)

10. L-Alanine:NAD+ oxidoreductase (deaminating) (rxn00278_c0), EC 1.4.1.1
   H2O + NAD + L-Alanine <-> H+ + NADH + Pyruvate + NH3  (cytosol)